pyrimidine deoxyribonucleotides de novo biosynthesis II in an organism or community that the file does not name
Subsystem of 1_base (AuReMe/MeneVal), a genome-scale metabolic model of an organism or community that the file does not name. It holds 7 reactions and 10 genes.

1. Anaerobic ribonucleoside-triphosphate reductase
   formate + CTP + H+ -> dCTP + CO2 + H2O  (cytosol)
   Genes: c5337

2. Deoxycytidine triphosphate deaminase
   H+ + dCTP + H2O -> ammonium + dUTP  (cytosol)
   Genes: c2592

3. Deoxyuridine 5'-triphosphate nucleotidohydrolase
   dUTP + H2O -> H+ + dUMP + diphosphate  (cytosol)
   Genes: c4464

4. Thymidylate synthase
   a 5,10-methylenetetrahydrofolate + dUMP -> dTMP + a 7,8-dihydrofolate  (cytosol)
   Genes: (c3422) or (c4795)

5. Thymidylate kinase
   ATP + dTMP -> ADP + dTDP  (cytosol)
   Genes: (c1370) or (c1309) or (c1348) or (c1369)

6. Nucleoside diphosphate kinase
   dTDP + ATP -> dTTP + ADP  (cytosol)
   Genes: c3041

7. Anaerobic ribonucleoside-triphosphate reductase
   H+ + formate + UTP -> CO2 + dUTP + H2O  (cytosol)
   Genes: c5337

Genes: c2592, c3041, c1370, c1309, c1348, c1369, c4464, c5337, c3422, c4795